One subsystem of Generated by homology with MetaCyc database (JunGeng/Microbiota-D3), a genome-scale metabolic model of Streptococcus sp. C150: 5 reactions and 5 genes.

- ATP + (R)-mevalonate diphosphate => ADP + CO2 + isopentenyl diphosphate + phosphate in the system. diphosphomevalonate decarboxylase;mevalonate diphosphate decarboxylase (EC 4.1.1.33), encoded by WP_008534043.1.
- isopentenyl diphosphate <=> dimethylallyl diphosphate in the system. isopentenyl-diphosphate Delta-isomerase;isopentenyl-diphosphate delta-isomerase;isopentenyl diphosphate isomerase;isopentenyl pyrophosphate isomerase;IPP isomerase (EC 5.3.3.2), encoded by WP_008534045.1.
- 2 acetyl-CoA <=> acetoacetyl-CoA + CoA in the system. acetyl-CoA C-acetyltransferase;acetoacetyl-CoA thiolase;acetyl-CoA acetyltransferase;acetoacetyl-CoA beta-ketothiolase (EC 2.3.1.9), encoded by WP_008534067.1 or WP_008535062.1.
- acetoacetyl-CoA + acetyl-CoA + H2O <=> (S)-3-hydroxy-3-methylglutaryl-CoA + CoA + H+ in the system. hydroxymethylglutaryl CoA synthase;hydroxymethylglutaryl-CoA synthase;hydroxymethyl glutaryl-CoA synthase (EC 2.3.3.10), encoded by WP_037608740.1.
- CoA + (R)-mevalonate + 2 NADP+ <=> (S)-3-hydroxy-3-methylglutaryl-CoA + 2 NADPH + 2 H+ in the system. 3-hydroxy-3-methylglutaryl-CoA reductase;3-hydroxy-3-methylglutaryl coenzyme A reductase;3-hydroxy-3-methylglutaryl-coenzyme A reductase;hydroxymethylglutaryl-CoA reductase;3-hydroxy-3methylglutary-CoA reductase (EC 1.1.1.34), encoded by WP_008534067.1 or WP_008535062.1.

Subsystem: mevalonate pathway I